Model Exported from COBRA Toolbox (segrelab/Prochlorococcus_Model): Nitrogen metabolism
Organism: Prochlorococcus marinus subsp. pastoris str. CCMP1986
6 reactions and 8 genes.

1. Urea amidohydrolase (R00131)
   H2O + Urea -> CO2 + 2 Ammonia  (cytoplasm)
   Genes: COBRAProtein349 and COBRAProtein350 and COBRAProtein351

2. glycine synthase (R01221)
   NAD+ + Glycine + Tetrahydrofolate -> NADH + CO2 + Ammonia + H+ + 5_10-Methylenetetrahydrofolate  (cytoplasm)
   Genes: COBRAProtein545 and COBRAProtein552

3. carbamate hydro-lyase (R03546)
   H+ + HCO3- + Cyanate -> CO2 + Carbamate  (cytoplasm)
   Genes: COBRAProtein150

4. Spontaneous carbamate degradation (R07316)
   Carbamate -> CO2 + Ammonia  (cytoplasm)

5. L-glutamate:ferredoxin oxidoreductase (R00021)
   2-Oxoglutarate + L-Glutamine + 2 H+ + 2 Reduced ferredoxin -> 2 L-Glutamate + 2 Oxidized ferredoxin  (cytoplasm)
   Genes: COBRAProtein495

6. L-Glutamate:ammonia ligase (R00253)
   ATP + Ammonia + L-Glutamate -> ADP + Orthophosphate + L-Glutamine  (cytoplasm)
   Genes: COBRAProtein336

Genes: COBRAProtein495, COBRAProtein349, COBRAProtein350, COBRAProtein351, COBRAProtein336, COBRAProtein545, COBRAProtein552, COBRAProtein150